Carbon metabolism - Acinetobacter shaoyimingii
KEGG pathway asha01200
Organism: Acinetobacter shaoyimingii (Prokaryotes > Bacteria > other Gammaproteobacteria > Acinetobacter)
Projected from a reference pathway through KEGG orthologs, so not all of it need apply to this organism.
Class: Pathway map

Carbon metabolism is the most basic aspect of life. This map presents an overall view of central carbon metabolism, where the number of carbons is shown for each compound denoted by a circle, excluding a cofactor (CoA, CoM, THF, or THMPT) that is replaced by an asterisk. The map contains carbon utilization pathways of glycolysis (map00010), pentose phosphate pathway (map00030), and citrate cycle (map00020), and six known carbon fixation pathways (map00710 and map00720) as well as some pathways of methane metabolism (map00680). The six carbon fixation pathways are: (1) reductive pentose phosphate cycle (Calvin cycle) in plants and cyanobacteria that perform oxygenic photosynthesis, (2) reductive citrate cycle in photosynthetic green sulfur bacteria and some chemolithoautotrophs, (3) 3-hydroxypropionate bi-cycle in photosynthetic green nonsulfur bacteria, two variants of 4-hydroxybutyrate pathways in Crenarchaeota called (4) hydroxypropionate-hydroxybutyrate cycle and (5) dicarboxylate-hydroxybutyrate cycle, and (6) reductive acetyl-CoA pathway in methanogenic bacteria.

Citrate cycle (TCA cycle, Krebs cycle) (module M00009, complete in this genome):
1) Acetyl-CoA + Oxaloacetate <=> Citrate. Citrate + CoA <=> Acetyl-CoA + H2O + Oxaloacetate (R00351, EC 2.3.3.1, 2.3.3.5). Catalysed by citrate synthase: gltA (G8E00_05030); 2-methylcitrate synthase: prpC (G8E00_08700).
2) Citrate => Isocitrate. Citrate <=> cis-Aconitate + H2O (R01325, EC 4.2.1.3). Catalysed by aconitate hydratase: acnA (G8E00_02935); aconitate hydratase 2 / 2-methylisocitrate dehydratase: G8E00_09715. Then: Isocitrate <=> cis-Aconitate + H2O (R01900, EC 4.2.1.3). Catalysed by aconitate hydratase: acnA; aconitate hydratase 2 / 2-methylisocitrate dehydratase: G8E00_09715. Alternatively: Citrate <=> Isocitrate (R01324, EC 4.2.1.3). Catalysed by aconitate hydratase: acnA; aconitate hydratase 2 / 2-methylisocitrate dehydratase: G8E00_09715.
3) Isocitrate => 2-Oxoglutarate. Isocitrate + NADP+ <=> Oxalosuccinate + NADPH + H+ (R01899, EC 1.1.1.42). Catalysed by isocitrate dehydrogenase: icd (G8E00_05820), G8E00_10415. Then: Oxalosuccinate <=> 2-Oxoglutarate + CO2 (R00268, EC 1.1.1.42). Catalysed by isocitrate dehydrogenase: icd, G8E00_10415. Alternatively: Isocitrate + NADP+ <=> 2-Oxoglutarate + CO2 + NADPH + H+ (R00267, EC 1.1.1.42). Catalysed by isocitrate dehydrogenase: icd, G8E00_10415.
4) 2-Oxoglutarate + Enzyme N6-(lipoyl)lysine => [Dihydrolipoyllysine-residue succinyltransferase] S-succinyldihydrolipoyllysine. 2-Oxoglutarate + Thiamin diphosphate <=> 3-Carboxy-1-hydroxypropyl-ThPP + CO2 (R00621, EC 1.2.4.2). Catalysed by 2-oxoglutarate dehydrogenase E1 component: G8E00_05055. Then: 3-Carboxy-1-hydroxypropyl-ThPP + Enzyme N6-(lipoyl)lysine <=> [Dihydrolipoyllysine-residue succinyltransferase] S-succinyldihydrolipoyllysine + Thiamin diphosphate (R03316, EC 1.2.4.2). Catalysed by 2-oxoglutarate dehydrogenase E1 component: G8E00_05055. Alternatively: 2-Oxoglutarate + Enzyme N6-(lipoyl)lysine <=> [Dihydrolipoyllysine-residue succinyltransferase] S-succinyldihydrolipoyllysine + CO2 (R01700, EC 1.2.4.2). Catalysed by 2-oxoglutarate dehydrogenase E1 component: G8E00_05055.
5) [Dihydrolipoyllysine-residue succinyltransferase] S-succinyldihydrolipoyllysine => Succinyl-CoA + Enzyme N6-(dihydrolipoyl)lysine. Succinyl-CoA + Enzyme N6-(dihydrolipoyl)lysine <=> CoA + [Dihydrolipoyllysine-residue succinyltransferase] S-succinyldihydrolipoyllysine (R02570, EC 2.3.1.61). Catalysed by 2-oxoglutarate dehydrogenase E2 component (dihydrolipoamide succinyltransferase): odhB (G8E00_05060).
6) Enzyme N6-(dihydrolipoyl)lysine => Enzyme N6-(lipoyl)lysine. Enzyme N6-(dihydrolipoyl)lysine + NAD+ <=> Enzyme N6-(lipoyl)lysine + NADH + H+ (R07618, EC 1.8.1.4). Catalysed by dihydrolipoyl dehydrogenase: lpdA (G8E00_05065), lpdA (G8E00_05195), G8E00_13730.
7) Succinyl-CoA <=> Succinate. ATP + Succinate + CoA <=> ADP + Orthophosphate + Succinyl-CoA (R00405, EC 6.2.1.5). Catalysed by succinyl-CoA synthetase alpha subunit: sucD (G8E00_05075); succinyl-CoA synthetase beta subunit: sucC (G8E00_05070). Alternatively: Succinyl-CoA + Acetate <=> Acetyl-CoA + Succinate (R10343, EC 2.8.3.18). Catalysed by succinyl-CoA:acetate CoA-transferase: G8E00_01395.
8) Succinate <=> Fumarate. Quinone + Succinate <=> Hydroquinone + Fumarate (R02164, EC 1.3.5.1). Catalysed by succinate dehydrogenase flavoprotein subunit: G8E00_05045; succinate dehydrogenase iron-sulfur subunit: G8E00_05050; succinate dehydrogenase cytochrome b subunit: sdhC (G8E00_05035); succinate dehydrogenase membrane anchor subunit: sdhD (G8E00_05040).
9) Fumarate <=> (S)-Malate. (S)-Malate <=> Fumarate + H2O (R01082, EC 4.2.1.2). Catalysed by fumarate hydratase, class I: G8E00_02865; fumarate hydratase, class II: fumC (G8E00_08300).
10) (S)-Malate => Oxaloacetate. (S)-Malate + NAD+ <=> Oxaloacetate + NADH + H+ (R00342, EC 1.1.1.37). Catalysed by malate dehydrogenase: G8E00_13800. Alternatively: (S)-Malate + Quinone <=> Oxaloacetate + Hydroquinone (R00361, EC 1.1.5.4). Catalysed by malate dehydrogenase (quinone): mqo (G8E00_09685).

Methylcitrate cycle (module M00982, complete in this genome):
1) Oxaloacetate + Propanoyl-CoA <=> 2-Methylcitrate. 2-Methylcitrate + CoA <=> Propanoyl-CoA + Oxaloacetate + H2O (R00931, EC 2.3.3.5). Catalysed by 2-methylcitrate synthase: prpC.
2) 2-Methylcitrate => 2-Methyl-trans-aconitate. 2-Methylcitrate <=> 2-Methyl-trans-aconitate + H2O (R11263, EC 4.2.1.117). Catalysed by 2-methylcitrate dehydratase (2-methyl-trans-aconitate forming): acnD (G8E00_12985).
3) 2-Methyl-trans-aconitate <=> (Z)-But-2-ene-1,2,3-tricarboxylate (R11264, EC 5.3.3.-). Catalysed by 2-methylaconitate isomerase: prpF (G8E00_12005).
4) (Z)-But-2-ene-1,2,3-tricarboxylate <=> (2S,3R)-3-Hydroxybutane-1,2,3-tricarboxylate. (2S,3R)-3-Hydroxybutane-1,2,3-tricarboxylate <=> (Z)-But-2-ene-1,2,3-tricarboxylate + H2O (R04425, EC 4.2.1.99). Catalysed by aconitate hydratase 2 / 2-methylisocitrate dehydratase: G8E00_09715; aconitate hydratase A / 2-methylisocitrate dehydratase: acnA.
5) (2S,3R)-3-Hydroxybutane-1,2,3-tricarboxylate <=> Succinate. (2S,3R)-3-Hydroxybutane-1,2,3-tricarboxylate <=> Pyruvate + Succinate (R00409, EC 4.1.3.30). Catalysed by isocitrate/methylisocitrate lyase: G8E00_11880; methylisocitrate lyase: prpB (G8E00_08705).
6) Succinate <=> Fumarate. Reaction R02164 (G8E00_05045, G8E00_05050, sdhC, sdhD), as in step 8 of module M00009.
7) Fumarate <=> (S)-Malate. Reaction R01082 (G8E00_02865, fumC), as in step 9 of module M00009.
8) (S)-Malate => Oxaloacetate. Reaction R00342 (G8E00_13800), as in step 10 of module M00009. Alternatively: Reaction R00361 (mqo), as in step 10 of module M00009.

Pentose phosphate pathway, non-oxidative phase, fructose-6P => ribose-5P (module M00007, complete in this genome):
1) D-Fructose 6-phosphate + D-Glyceraldehyde 3-phosphate <=> D-Erythrose 4-phosphate + D-Xylulose 5-phosphate (R01067, EC 2.2.1.1). Catalysed by transketolase: tkt (G8E00_09175).
2) D-Erythrose 4-phosphate + D-Fructose 6-phosphate <=> Sedoheptulose 7-phosphate + D-Glyceraldehyde 3-phosphate. Sedoheptulose 7-phosphate + D-Glyceraldehyde 3-phosphate <=> D-Erythrose 4-phosphate + D-Fructose 6-phosphate (R08575, EC 2.2.1.2). Catalysed by transaldolase: tal (G8E00_06910).
3) Sedoheptulose 7-phosphate + D-Glyceraldehyde 3-phosphate <=> D-Ribose 5-phosphate + D-Xylulose 5-phosphate (R01641, EC 2.2.1.1). Catalysed by transketolase: tkt.
4) D-Xylulose 5-phosphate <=> D-Ribulose 5-phosphate. D-Ribulose 5-phosphate <=> D-Xylulose 5-phosphate (R01529, EC 5.1.3.1). Catalysed by ribulose-phosphate 3-epimerase: rpe (G8E00_03955).
5) D-Ribulose 5-phosphate <=> D-Ribose 5-phosphate. D-Ribose 5-phosphate <=> D-Ribulose 5-phosphate (R01056, EC 5.3.1.6). Catalysed by ribose 5-phosphate isomerase A: rpiA (G8E00_08760).

Glyoxylate cycle (module M00012, complete in this genome):
1) Acetyl-CoA + Oxaloacetate <=> Citrate. Reaction R00351 (gltA, prpC), as in step 1 of module M00009.
2) Citrate => cis-Aconitate. Reaction R01325 (acnA, G8E00_09715), as in step 2 of module M00009.
3) cis-Aconitate => Isocitrate. Reaction R01900 (acnA, G8E00_09715), as in step 2 of module M00009.
4) Isocitrate => Glyoxylate. Isocitrate <=> Succinate + Glyoxylate (R00479, EC 4.1.3.1). Catalysed by isocitrate/methylisocitrate lyase: G8E00_11880.
5) Acetyl-CoA + Glyoxylate <=> (S)-Malate. (S)-Malate + CoA <=> Acetyl-CoA + H2O + Glyoxylate (R00472, EC 2.3.3.9). Catalysed by malate synthase: G8E00_06845.
6) (S)-Malate <=> Oxaloacetate. Reaction R00342 (G8E00_13800), as in step 10 of module M00009.

Serine biosynthesis, glycerate-3P => serine (module M00020, complete in this genome):
1) 3-Phospho-D-glycerate => 3-Phosphonooxypyruvate. 3-Phospho-D-glycerate + NAD+ <=> 3-Phosphonooxypyruvate + NADH + H+ (R01513, EC 1.1.1.95). Catalysed by D-3-phosphoglycerate dehydrogenase / 2-oxoglutarate reductase: serA (G8E00_14215).
2) 3-Phosphonooxypyruvate => O-Phospho-L-serine. O-Phospho-L-serine + 2-Oxoglutarate <=> 3-Phosphonooxypyruvate + L-Glutamate (R04173, EC 2.6.1.52). Catalysed by phosphoserine aminotransferase: serC (G8E00_11250).
3) O-Phospho-L-serine => L-Serine. O-Phospho-L-serine + H2O <=> L-Serine + Orthophosphate (R00582, EC 3.1.3.3). Catalysed by phosphoserine phosphatase: serB (G8E00_15685); phosphoserine / homoserine phosphotransferase: thrH (G8E00_12040).

Cysteine biosynthesis, serine => cysteine (module M00021, complete in this genome):
1) L-Serine => O-Acetyl-L-serine. L-Serine + Acetyl-CoA <=> O-Acetyl-L-serine + CoA (R00586, EC 2.3.1.30). Catalysed by serine O-acetyltransferase: cysE (G8E00_06790), G8E00_12410, G8E00_14070.
2) O-Acetyl-L-serine + Hydrogen sulfide => L-Cysteine. O-Acetyl-L-serine + Hydrogen sulfide <=> L-Cysteine + Acetate (R00897, EC 2.5.1.47). Catalysed by cysteine synthase: cysK (G8E00_07575).

Phosphate acetyltransferase-acetate kinase pathway, acetyl-CoA => acetate (module M00579, complete in this genome):
1) Acetyl-CoA <=> Acetyl phosphate. Acetyl-CoA + Orthophosphate <=> CoA + Acetyl phosphate (R00230, EC 2.3.1.8). Catalysed by phosphate acetyltransferase: pta (G8E00_02875).
2) Acetyl phosphate <=> Acetate. ATP + Acetate <=> ADP + Acetyl phosphate (R00315, EC 2.7.2.1). Catalysed by acetate kinase: G8E00_02880.

Reductive pentose phosphate cycle (Calvin cycle) (module M00165, partly present):
1) CO2 + D-Ribulose 1,5-bisphosphate => 3-Phospho-D-glycerate. Reaction R00024. No gene is listed for this step.
2) 3-Phospho-D-glycerate <=> 3-Phospho-D-glyceroyl phosphate. ATP + 3-Phospho-D-glycerate <=> ADP + 3-Phospho-D-glyceroyl phosphate (R01512, EC 2.7.2.3). Catalysed by phosphoglycerate kinase: G8E00_07020.
3) 3-Phospho-D-glyceroyl phosphate <=> D-Glyceraldehyde 3-phosphate. D-Glyceraldehyde 3-phosphate + Orthophosphate + NAD+ <=> 3-Phospho-D-glyceroyl phosphate + NADH + H+ (R01061, EC 1.2.1.12). Catalysed by glyceraldehyde 3-phosphate dehydrogenase (phosphorylating): G8E00_06325, G8E00_10365.
4) D-Glyceraldehyde 3-phosphate <=> Glycerone phosphate (R01015, EC 5.3.1.1). Catalysed by triosephosphate isomerase (TIM): G8E00_14445.
5) D-Glyceraldehyde 3-phosphate + Glycerone phosphate <=> D-Fructose 1,6-bisphosphate. D-Fructose 1,6-bisphosphate <=> Glycerone phosphate + D-Glyceraldehyde 3-phosphate (R01068, EC 4.1.2.13). Catalysed by fructose-bisphosphate aldolase, class II: G8E00_07035.
6) D-Fructose 1,6-bisphosphate => D-Fructose 6-phosphate. D-Fructose 1,6-bisphosphate + H2O <=> D-Fructose 6-phosphate + Orthophosphate (R00762, EC 3.1.3.11). Catalysed by fructose-1,6-bisphosphatase I: G8E00_10685.
7) D-Fructose 6-phosphate + D-Glyceraldehyde 3-phosphate <=> D-Erythrose 4-phosphate + D-Xylulose 5-phosphate. Reaction R01067 (tkt), as in step 1 of module M00007.
8) D-Erythrose 4-phosphate + Glycerone phosphate => Sedoheptulose 1,7-bisphosphate. Sedoheptulose 1,7-bisphosphate <=> Glycerone phosphate + D-Erythrose 4-phosphate (R01829, EC 4.1.2.13). Catalysed by fructose-bisphosphate aldolase, class II: G8E00_07035.
9) From the product of step 7: D-Erythrose 4-phosphate + D-Fructose 6-phosphate <=> Sedoheptulose 7-phosphate + D-Glyceraldehyde 3-phosphate. Reaction R08575 (tal), as in step 2 of module M00007.
10) From the product of step 8: Sedoheptulose 1,7-bisphosphate => Sedoheptulose 7-phosphate. Reaction R01845. No gene is listed for this step.
11) Sedoheptulose 7-phosphate + D-Glyceraldehyde 3-phosphate <=> D-Ribose 5-phosphate + D-Xylulose 5-phosphate. Reaction R01641 (tkt), as in step 3 of module M00007.
12) D-Ribose 5-phosphate <=> D-Ribulose 5-phosphate. Reaction R01056 (rpiA), as in step 5 of module M00007.
13) From the product of step 11: D-Xylulose 5-phosphate <=> D-Ribulose 5-phosphate. Reaction R01529 (rpe), as in step 4 of module M00007.
14) D-Ribulose 5-phosphate => D-Ribulose 1,5-bisphosphate. Reaction R01523. No gene is listed for this step.

Pentose phosphate pathway (Pentose phosphate cycle) (module M00004, partly present):
1) beta-D-Glucose 6-phosphate => D-Glucono-1,5-lactone 6-phosphate. Reaction R02736 or R10907. No gene is listed for this step.
2) D-Glucono-1,5-lactone 6-phosphate => 6-Phospho-D-gluconate. D-Glucono-1,5-lactone 6-phosphate + H2O <=> 6-Phospho-D-gluconate (R02035, EC 3.1.1.31). Catalysed by 6-phosphogluconolactonase: G8E00_07975.
3) 6-Phospho-D-gluconate => D-Ribulose 5-phosphate. Reaction R01528 or R10221. No gene is listed for this step.
4) D-Ribulose 5-phosphate <=> D-Xylulose 5-phosphate. Reaction R01529 (rpe), as in step 4 of module M00007.
5) From the product of step 3: D-Ribulose 5-phosphate <=> D-Ribose 5-phosphate. Reaction R01056 (rpiA), as in step 5 of module M00007.
6) D-Ribose 5-phosphate + D-Xylulose 5-phosphate <=> Sedoheptulose 7-phosphate + D-Glyceraldehyde 3-phosphate. Reaction R01641 (tkt), as in step 3 of module M00007.
7) Sedoheptulose 7-phosphate + D-Glyceraldehyde 3-phosphate <=> D-Erythrose 4-phosphate + D-Fructose 6-phosphate. Reaction R08575 (tal), as in step 2 of module M00007.
8) D-Erythrose 4-phosphate + D-Xylulose 5-phosphate <=> D-Fructose 6-phosphate + D-Glyceraldehyde 3-phosphate. Reaction R01067 (tkt), as in step 1 of module M00007.
9) D-Fructose 6-phosphate <=> alpha-D-Glucose 6-phosphate. alpha-D-Glucose 6-phosphate <=> D-Fructose 6-phosphate (R13199, EC 5.3.1.9). Catalysed by glucose-6-phosphate isomerase: pgi (G8E00_00565).
10) alpha-D-Glucose 6-phosphate <=> beta-D-Glucose 6-phosphate (R02739, EC 5.3.1.9). Catalysed by glucose-6-phosphate isomerase: pgi.

Glycolysis (Embden-Meyerhof pathway), glucose => pyruvate (module M00001, partly present):
1) alpha-D-Glucose => alpha-D-Glucose 6-phosphate. Reaction R01786 or R02189 or R09085. No gene is listed for this step.
2) alpha-D-Glucose 6-phosphate <=> D-Fructose 6-phosphate. Reaction R13199 (pgi), as in step 9 of module M00004.
3) D-Fructose 6-phosphate => D-Fructose 1,6-bisphosphate. Reaction R00756 or R05805. No gene is listed for this step.
4) D-Fructose 1,6-bisphosphate <=> Glycerone phosphate + D-Glyceraldehyde 3-phosphate. Reaction R01068 (G8E00_07035), as in step 5 of module M00165.
5) Glycerone phosphate <=> D-Glyceraldehyde 3-phosphate. Reaction R01015 (G8E00_14445), as in step 4 of module M00165.
6) D-Glyceraldehyde 3-phosphate <=> 3-Phospho-D-glyceroyl phosphate. Reaction R01061 (G8E00_06325, G8E00_10365), as in step 3 of module M00165.
7) 3-Phospho-D-glyceroyl phosphate <=> 3-Phospho-D-glycerate. Reaction R01512 (G8E00_07020), as in step 2 of module M00165.
8) 3-Phospho-D-glycerate <=> 2-Phospho-D-glycerate. 2-Phospho-D-glycerate <=> 3-Phospho-D-glycerate (R01518, EC 5.4.2.12). Catalysed by 2,3-bisphosphoglycerate-independent phosphoglycerate mutase: G8E00_14940.
9) 2-Phospho-D-glycerate <=> Phosphoenolpyruvate. 2-Phospho-D-glycerate <=> Phosphoenolpyruvate + H2O (R00658, EC 4.2.1.11). Catalysed by enolase 1/2/3: eno (G8E00_08915).
10) Phosphoenolpyruvate => Pyruvate. Reaction R00200. No gene is listed for this step.

Formaldehyde assimilation, serine pathway (module M00346, partly present):
1) Glycine => L-Serine. 5,10-Methylenetetrahydrofolate + Glycine + H2O <=> Tetrahydrofolate + L-Serine (R00945, EC 2.1.2.1). Catalysed by glycine hydroxymethyltransferase: G8E00_10725.
2) L-Serine => Hydroxypyruvate. Reaction R00588. No gene is listed for this step.
3) Hydroxypyruvate => D-Glycerate. D-Glycerate + NAD+ <=> Hydroxypyruvate + NADH + H+ (R01388, EC 1.1.1.29). Catalysed by glycerate dehydrogenase: G8E00_14105.
4) D-Glycerate => 2-Phospho-D-glycerate. Reaction R08572. No gene is listed for this step.
5) 2-Phospho-D-glycerate <=> Phosphoenolpyruvate. Reaction R00658 (eno), as in step 9 of module M00001.
6) Phosphoenolpyruvate => Oxaloacetate. Orthophosphate + Oxaloacetate <=> H2O + Phosphoenolpyruvate + CO2 (R00345, EC 4.1.1.31). Catalysed by phosphoenolpyruvate carboxylase: ppc (G8E00_00360).
7) Oxaloacetate <=> (S)-Malate. Reaction R00342 (G8E00_13800), as in step 10 of module M00009.
8) (S)-Malate => L-Malyl-CoA. Reaction R01256. No gene is listed for this step.
9) L-Malyl-CoA <=> Glyoxylate. Reaction R00473. No gene is listed for this step.
10) Glyoxylate => Glycine. Reaction R00588. No gene is listed for this step.

Further reactions:
- Acetyl-CoA => Malonyl-CoA. ATP + Acetyl-CoA + HCO3- <=> ADP + Orthophosphate + Malonyl-CoA (R00742, EC 6.4.1.2). Catalysed by acetyl-CoA carboxylase, biotin carboxylase subunit: accC (G8E00_08360); acetyl-CoA carboxylase carboxyl transferase subunit alpha: G8E00_03330; acetyl-CoA carboxylase carboxyl transferase subunit beta: G8E00_03690; acetyl-CoA carboxylase biotin carboxyl carrier protein: accB (G8E00_08355).
- 3-Hydroxypropionyl-CoA => Propenoyl-CoA. 3-Hydroxypropionyl-CoA <=> Propenoyl-CoA + H2O (R03045, EC 4.2.1.17). Catalysed by 3-hydroxyacyl-CoA dehydrogenase / enoyl-CoA hydratase / 3-hydroxybutyryl-CoA epimerase: G8E00_03630; 3-hydroxyacyl-CoA dehydrogenase / enoyl-CoA hydratase / 3-hydroxybutyryl-CoA epimerase / enoyl-CoA isomerase: fadB (G8E00_14580).
- Crotonoyl-CoA <=> (S)-3-Hydroxybutanoyl-CoA. (S)-3-Hydroxybutanoyl-CoA <=> Crotonoyl-CoA + H2O (R03026, EC 4.2.1.17). Catalysed by 3-hydroxyacyl-CoA dehydrogenase / enoyl-CoA hydratase / 3-hydroxybutyryl-CoA epimerase: G8E00_03630; 3-hydroxyacyl-CoA dehydrogenase / enoyl-CoA hydratase / 3-hydroxybutyryl-CoA epimerase / enoyl-CoA isomerase: fadB.
- (S)-3-Hydroxybutanoyl-CoA <=> Acetoacetyl-CoA. (S)-3-Hydroxybutanoyl-CoA + NAD+ <=> Acetoacetyl-CoA + NADH + H+ (R01975, EC 1.1.1.35). Catalysed by 3-hydroxyacyl-CoA dehydrogenase / enoyl-CoA hydratase / 3-hydroxybutyryl-CoA epimerase: G8E00_03630; 3-hydroxyacyl-CoA dehydrogenase / enoyl-CoA hydratase / 3-hydroxybutyryl-CoA epimerase / enoyl-CoA isomerase: fadB.
- Acetoacetyl-CoA <=> Acetyl-CoA. 2 Acetyl-CoA <=> CoA + Acetoacetyl-CoA (R00238, EC 2.3.1.9). Catalysed by acetyl-CoA C-acetyltransferase: G8E00_03635, G8E00_05375, G8E00_06930, G8E00_13105.
- Pyruvate => Phosphoenolpyruvate. ATP + Pyruvate + H2O <=> AMP + Phosphoenolpyruvate + Orthophosphate (R00199, EC 2.7.9.2). Catalysed by pyruvate, water dikinase: ppsA (G8E00_09860).
- Hydrogen peroxide => Oxygen. 2 Hydrogen peroxide <=> Oxygen + 2 H2O (R00009, EC 1.11.1.6). Catalysed by catalase: G8E00_11510, G8E00_15665.
- Glycine => Ammonia. Glycine + Tetrahydrofolate + NAD+ <=> 5,10-Methylenetetrahydrofolate + Ammonia + CO2 + NADH + H+ (R01221, EC 1.4.1.27). Catalysed by dihydrolipoyl dehydrogenase: lpdA, G8E00_13730; glycine cleavage system H protein: gcvH (G8E00_08140).
- (S)-Malate <=> Pyruvate. (S)-Malate + NAD+ <=> Pyruvate + CO2 + NADH + H+ (R00214, EC 1.1.1.38). Catalysed by malate dehydrogenase (oxaloacetate-decarboxylating): G8E00_15455.
- Acetate => Acetyl-CoA. ATP + Acetate + CoA <=> AMP + Diphosphate + Acetyl-CoA (R00235, EC 6.2.1.1). Catalysed by acetyl-CoA synthetase: acs (G8E00_01045), G8E00_07795.
- 10-Formyltetrahydrofolate => 5,10-Methenyltetrahydrofolate. 5,10-Methenyltetrahydrofolate + H2O <=> 10-Formyltetrahydrofolate + H+ (R01655, EC 3.5.4.9). Catalysed by methylenetetrahydrofolate dehydrogenase (NADP+) / methenyltetrahydrofolate cyclohydrolase: folD (G8E00_11700).
- 5,10-Methenyltetrahydrofolate => 5,10-Methylenetetrahydrofolate. 5,10-Methylenetetrahydrofolate + NADP+ <=> 5,10-Methenyltetrahydrofolate + NADPH (R01220, EC 1.5.1.5). Catalysed by methylenetetrahydrofolate dehydrogenase (NADP+) / methenyltetrahydrofolate cyclohydrolase: folD.
- 5,10-Methylenetetrahydrofolate => 5-Methyltetrahydrofolate. 5-Methyltetrahydrofolate + NAD+ <=> 5,10-Methylenetetrahydrofolate + NADH + H+ (R07168, EC 1.5.1.54). Catalysed by methylenetetrahydrofolate reductase (NADH): metF (G8E00_05295).
- Propanoyl-CoA => Propenoyl-CoA. Electron-transferring flavoprotein + Propanoyl-CoA <=> Reduced electron-transferring flavoprotein + Propenoyl-CoA (R04432, EC 1.3.8.1). Catalysed by butyryl-CoA dehydrogenase: G8E00_07800.
- 3-Oxopropanoate => Acetyl-CoA. 3-Oxopropanoate + CoA + NAD+ <=> Acetyl-CoA + CO2 + NADH + H+ (R00705, EC 1.2.1.18, 1.2.1.27). Catalysed by malonate-semialdehyde dehydrogenase (acetylating) / methylmalonate-semialdehyde dehydrogenase: G8E00_07785.
- 3-Oxopropanoate => Acetyl-CoA. 3-Oxopropanoate + CoA + NADP+ <=> Acetyl-CoA + CO2 + NADPH + H+ (R00706, EC 1.2.1.18). Catalysed by malonate-semialdehyde dehydrogenase (acetylating) / methylmalonate-semialdehyde dehydrogenase: G8E00_07785.
- (S)-Malate <=> Pyruvate + CO2. (S)-Malate + NADP+ <=> Pyruvate + CO2 + NADPH + H+ (R00216, EC 1.1.1.40). Catalysed by malate dehydrogenase (oxaloacetate-decarboxylating)(NADP+): G8E00_05280.
- Dihydrolipoylprotein => Lipoylprotein. Dihydrolipoylprotein + NAD+ <=> Lipoylprotein + NADH + H+ (R03815, EC 1.8.1.4). Catalysed by dihydrolipoyl dehydrogenase: lpdA, G8E00_13730.
- D-Ribose 5-phosphate <=> 5-Phospho-alpha-D-ribose 1-diphosphate. ATP + D-Ribose 5-phosphate <=> AMP + 5-Phospho-alpha-D-ribose 1-diphosphate (R01049, EC 2.7.6.1). Catalysed by ribose-phosphate pyrophosphokinase: G8E00_04860.
- Pyruvate => Acetyl-CoA. Pyruvate + CoA + NAD+ <=> Acetyl-CoA + CO2 + NADH + H+ (R00209, EC 1.2.1.104). Catalysed by pyruvate dehydrogenase E1 component: aceE (G8E00_00915); dihydrolipoyl dehydrogenase: lpdA, G8E00_13730; pyruvate dehydrogenase E2 component (dihydrolipoyllysine-residue acetyltransferase): G8E00_00920, G8E00_05190.
- Butanoyl-CoA => Crotonoyl-CoA. Butanoyl-CoA + FAD <=> FADH2 + Crotonoyl-CoA (R01175, EC 1.3.8.1). Catalysed by butyryl-CoA dehydrogenase: G8E00_07800.
- (S)-3-Hydroxybutanoyl-CoA <=> Acetoacetyl-CoA. (S)-3-Hydroxybutanoyl-CoA + NADP+ <=> Acetoacetyl-CoA + NADPH + H+ (R01976, EC 1.1.1.157). Catalysed by 3-hydroxybutyryl-CoA dehydrogenase: G8E00_07695.
- 2-Oxoglutarate => Succinyl-CoA. 2-Oxoglutarate + CoA + NAD+ <=> Succinyl-CoA + CO2 + NADH + H+ (R08549, EC 1.2.1.105). Catalysed by 2-oxoglutarate dehydrogenase E1 component: G8E00_05055; dihydrolipoyl dehydrogenase: lpdA, G8E00_13730; 2-oxoglutarate dehydrogenase E2 component (dihydrolipoamide succinyltransferase): odhB.
- alpha-D-Glucose 6-phosphate <=> beta-D-Fructose 6-phosphate (R02740, EC 5.3.1.9). Catalysed by glucose-6-phosphate isomerase: pgi.
- L-Serine => Ammonia + Pyruvate. L-Serine <=> Pyruvate + Ammonia (R00220, EC 4.3.1.19). Catalysed by threonine dehydratase: ilvA (G8E00_08765).
- Formaldehyde => Formate. S-Formylglutathione + H2O <=> Formate + Glutathione (R00527, EC 3.1.2.12). Catalysed by S-formylglutathione hydrolase: fghA (G8E00_03935).
- Formaldehyde => Formate. S-(Hydroxymethyl)glutathione + NAD+ <=> S-Formylglutathione + NADH + H+ (R06983, EC 1.1.1.284). Catalysed by S-(hydroxymethyl)glutathione dehydrogenase / alcohol dehydrogenase: G8E00_08170.

Modules complete in this genome:
- Serine biosynthesis, glycerate-3P => serine (M00020)
- Cysteine biosynthesis, serine => cysteine (M00021)
- Citrate cycle, first carbon oxidation, oxaloacetate => 2-oxoglutarate (M00010)
- Citrate cycle, second carbon oxidation, 2-oxoglutarate => oxaloacetate (M00011)
- Glyoxylate cycle (M00012)
- PRPP biosynthesis, ribose-5P => PRPP (M00005)
- Pentose phosphate pathway, non-oxidative phase, fructose-6P => ribose-5P (M00007)
- Citrate cycle (TCA cycle, Krebs cycle) (M00009)
- Phosphate acetyltransferase-acetate kinase pathway, acetyl-CoA => acetate (M00579)
- CAM (Crassulacean acid metabolism), dark (M00168)
- Pyruvate oxidation, pyruvate => acetyl-CoA (M00307)
- Methylcitrate cycle (M00982)
